SRR9275469.asm1 (Gibbons-Lab/2021_microbiome_course_data): Folate biosynthesis
Organism: an organism or community that the file does not name
6 reactions and 4 genes.
The model file names no subsystems; reactions are grouped by the subsystem or pathway that their identifiers have in BiGG, VMH, KEGG or MetaCyc, so a group may be only a fragment of its pathway.

- 4-aminobenzoate-glutamate + H2O + H+ <-> 4-Aminobenzoate + D-Glutamate in the cytosol. DACL, no gene assigned.
- 2 Amino 4 hydroxy 6 hydroxymethyl 7 8 dihydropteridine + 4-Aminobenzoate -> Dihydropteroate + H2O in the cytosol. Dihydropteroate synthase, encoded by k141_33_17.
- Folate + H+ + NADH -> 7,8-Dihydrofolate + NAD+ in the cytosol. Dihydrofolate:NAD+ oxidoreductase (EC 1.5.1.3), encoded by k141_143_141.
- Dihydroneopterin -> 2 Amino 4 hydroxy 6 hydroxymethyl 7 8 dihydropteridine + Glycolaldehyde in the cytosol. Dihydroneopterin aldolase, encoded by k141_143_214 or k141_70_14.
- Folate + 2 H+ + 2 NADH -> 2 NAD+ + 5,6,7,8-Tetrahydrofolate in the cytosol. 5,6,7,8-Tetrahydrofolate:NAD+ oxidoreductase (EC 1.5.1.3), encoded by k141_143_141.
- Folate + 2 H+ + 2 NADPH -> 2 NADP+ + 5,6,7,8-Tetrahydrofolate in the cytosol. 5,6,7,8-Tetrahydrofolate:NADP+ oxidoreductase (EC 1.5.1.3), encoded by k141_143_141.